One subsystem of GCA_000020225.1 (dienerlab/2026_strain_course), a genome-scale metabolic model of an organism or community that the file does not name: 33 reactions.

1. Butanoate:CoA ligase (AMP-forming), EC 6.2.1.2, 6.2.1.3
   ATP + CoA + Butyrate -> PPi + H+ + AMP + Butyryl-CoA  (cytosol)

2. Palmitate:CoA ligase (AMP-forming), EC 6.2.1.2, 6.2.1.3
   ATP + CoA + Palmitate -> PPi + H+ + AMP + Palmitoyl-CoA  (cytosol)

3. FACOAL140(ISO), EC 6.2.1.2, 6.2.1.3
   ATP + CoA + fa1 -> PPi + AMP + fa1coa  (cytosol)

4. FACOAL150(anteiso), EC 6.2.1.2, 6.2.1.3
   ATP + CoA + fa4 -> PPi + AMP + fa4coa  (cytosol)

5. FACOAL150(ISO), EC 6.2.1.2, 6.2.1.3
   ATP + CoA + fa3 -> PPi + AMP + fa3coa  (cytosol)

6. FACOAL160(ISO), EC 6.2.1.2, 6.2.1.3
   ATP + CoA + fa6 -> PPi + AMP + fa6coa  (cytosol)

7. FACOAL170(anteiso), EC 6.2.1.2, 6.2.1.3
   ATP + CoA + fa12 -> PPi + AMP + fa12coa  (cytosol)

8. FACOAL170(ISO), EC 6.2.1.2, 6.2.1.3
   ATP + CoA + fa11 -> PPi + AMP + fa11coa  (cytosol)

9. acyl-coenzyme A ligase, EC 6.2.1.2, 6.2.1.3
   ATP + CoA + Myristic acid -> PPi + H+ + AMP + Myristoyl-CoA  (cytosol)

10. fatty-acid-CoA ligase (decanoate transport via vectoral Co-A coupling), EC 6.2.1.2, 6.2.1.3
   ATP [cytosol] + CoA [cytosol] + H+ [extracellular space] + Decanoate [extracellular space] -> PPi [cytosol] + 2 H+ [cytosol] + AMP [cytosol] + Decanoyl-CoA [cytosol]

11. fatty-acid-CoA ligase (dodecanoate transport via vectoral Co-A coupling), EC 6.2.1.2, 6.2.1.3
   ATP [cytosol] + CoA [cytosol] + H+ [extracellular space] + ddca [extracellular space] -> PPi [cytosol] + 2 H+ [cytosol] + AMP [cytosol] + Lauroyl-CoA [cytosol]

12. fatty-acid-CoA ligase (tetradecanoate transport via vectoral Co-A coupling), EC 6.2.1.2, 6.2.1.3
   ATP [cytosol] + CoA [cytosol] + H+ [extracellular space] + Myristic acid [extracellular space] -> PPi [cytosol] + 2 H+ [cytosol] + AMP [cytosol] + Myristoyl-CoA [cytosol]

13. fatty-acid-CoA ligase (tetradecenoate transport via vectoral Co-A coupling), EC 6.2.1.2, 6.2.1.3
   ATP [cytosol] + CoA [cytosol] + H+ [extracellular space] + tetradecenoate [extracellular space] -> PPi [cytosol] + H+ [cytosol] + AMP [cytosol] + Tetradecenoyl-CoA [cytosol]

14. fatty-acid-CoA ligase (hexadecanoate transport via vectoral Co-A coupling), EC 6.2.1.2, 6.2.1.3
   ATP [cytosol] + CoA [cytosol] + H+ [extracellular space] + Palmitate [extracellular space] -> PPi [cytosol] + 2 H+ [cytosol] + AMP [cytosol] + Palmitoyl-CoA [cytosol]

15. fatty-acid-CoA ligase (hexadecenoate transport via vectoral Co-A coupling), EC 6.2.1.2, 6.2.1.3
   ATP [cytosol] + CoA [cytosol] + H+ [extracellular space] + hexadecenoate [extracellular space] -> PPi [cytosol] + H+ [cytosol] + AMP [cytosol] + Hexadecenoyl-CoA [cytosol]

16. fatty-acid-CoA ligase (octadecanoate transport via vectoral Co-A coupling), EC 6.2.1.2, 6.2.1.3
   ATP [cytosol] + CoA [cytosol] + H+ [extracellular space] + ocdca [extracellular space] -> PPi [cytosol] + 2 H+ [cytosol] + AMP [cytosol] + strcoa [cytosol]

17. fatty-acid-CoA ligase (octadecenoate transport via vectoral Co-A coupling), EC 6.2.1.2, 6.2.1.3
   ATP [cytosol] + CoA [cytosol] + H+ [extracellular space] + octadecenoate [extracellular space] -> PPi [cytosol] + H+ [cytosol] + AMP [cytosol] + Octadecenoyl-CoA [cytosol]

18. fatty-acid-CoA ligase (hexanoate transport via vectoral Co-A coupling), EC 6.2.1.2, 6.2.1.3
   ATP [cytosol] + CoA [cytosol] + H+ [extracellular space] + Hexanoate [extracellular space] -> PPi [cytosol] + 2 H+ [cytosol] + AMP [cytosol] + Hexanoyl-CoA [cytosol]

19. fatty-acid-CoA ligase (octanoate transport via vectoral Co-A coupling), EC 6.2.1.2, 6.2.1.3
   ATP [cytosol] + CoA [cytosol] + H+ [extracellular space] + octanoate [extracellular space] -> PPi [cytosol] + 2 H+ [cytosol] + AMP [cytosol] + Octanoyl-CoA [cytosol]

20. octanoyl-CoA ligase, EC 6.2.1.2, 6.2.1.3
   ATP + CoA + octanoate -> PPi + H+ + AMP + Octanoyl-CoA  (cytosol)

21. fatty-acid--CoA ligase (octadecynoate), EC 6.2.1.2, 6.2.1.3
   ATP + CoA + octadecynoate -> PPi + AMP + Octadecynoyl-CoA  (cytosol)

22. acyl-coenzyme A ligase, EC 6.2.1.2, 6.2.1.3
   ATP + CoA + ocdca -> PPi + H+ + AMP + strcoa  (cytosol)

23. acyl-coenzyme A ligase, EC 6.2.1.2, 6.2.1.3
   ATP + CoA + ddca -> PPi + H+ + AMP + Lauroyl-CoA  (cytosol)

24. fatty-acid--CoA ligase (decanoate), peroxisomal, EC 6.2.1.2, 6.2.1.3
   ATP + CoA + Decanoate -> PPi + H+ + AMP + Decanoyl-CoA  (cytosol)

25. fatty-acid--CoA ligase (Iso-C16:1), EC 6.2.1.2, 6.2.1.3
   ATP + CoA + Fatty acid (Iso-C16:1) <-> PPi + H+ + AMP + Iso-C16:1 CoA  (cytosol)

26. fatty-acid--CoA ligase (anteiso-C17:1), EC 6.2.1.2, 6.2.1.3
   ATP + CoA + Fatty acid (Anteiso-C17:1) <-> PPi + H+ + AMP + Anteiso-C17:1 CoA  (cytosol)

27. fatty-acid--CoA ligase (Iso-C17:1), EC 6.2.1.2, 6.2.1.3
   ATP + CoA + Fatty acid (Iso-C17:1) <-> PPi + H+ + AMP + Iso-C17:1 CoA  (cytosol)

28. fatty-acid--CoA ligase (Iso-C14:0), EC 6.2.1.2, 6.2.1.3
   ATP + CoA + fa1 -> PPi + AMP + Iso-C14:0 CoA  (cytosol)

29. fatty-acid--CoA ligase (anteiso-C15:0), EC 6.2.1.2, 6.2.1.3
   ATP + CoA + fa4 -> PPi + AMP + Anteiso-C15:0 CoA  (cytosol)

30. fatty-acid--CoA ligase (Iso-C15:0), EC 6.2.1.2, 6.2.1.3
   ATP + CoA + fa3 -> PPi + AMP + Iso-C15:0 CoA  (cytosol)

31. fatty-acid--CoA ligase (Iso-C16:0), EC 6.2.1.2, 6.2.1.3
   ATP + CoA + fa6 -> PPi + AMP + Iso-C16:0 CoA  (cytosol)

32. fatty-acid--CoA ligase (Iso-C17:0), EC 6.2.1.2, 6.2.1.3
   ATP + CoA + fa11 -> PPi + AMP + Iso-C17:0 CoA  (cytosol)

33. acyl coa transferase (c18:1(c9)), EC 6.2.1.2, 6.2.1.3
   ATP + CoA + Oleate -> PPi + H+ + AMP + cis-octadec-9-enoyl-coa  (cytosol)

Subsystem: octane oxidation